Penicillin and cephalosporin biosynthesis in Francisella sp. (strain TX077308)
Subsystem of Path2Models BMID000000141183, a genome-scale metabolic model of Francisella sp. (strain TX077308). It holds 2 reactions and 2 genes.
The model assigns no subsystems; reactions are grouped by the KEGG pathway of their KEGG reaction, so a group may be only a fragment of its pathway. Arrows are two-way because the pipeline did not curate directions.

- isopenicillin N(1-) + 2 H2O <=> N-[(5S)-5-ammonio-5-carboxylatopentanoyl]-L-cysteinyl-D-valinate + dioxygen in the intracellular. R04872 (EC 1.21.3.1), encoded by F7308_0655 or MetaCyc_GHZ6_671_MONOMER.
- 3 H(+) + 3 diphosphate(3-) + 3 AMP + N-[(5S)-5-ammonio-5-carboxylatopentanoyl]-L-cysteinyl-D-valinate <=> L-valine zwitterion + H2O + L-2-aminoadipate + 3 ATP + L-cysteine zwitterion in the intracellular. L-2-aminohexanedioate:L-cysteine:L-valine ligase (AMP-forming, valine-inverting) (EC 6.3.2.26), no gene assigned.

Genes: F7308_0655, MetaCyc_GHZ6_671_MONOMER